# Flagellar assembly - Bacillus velezensis UCMB5033
KEGG pathway bama02040
Organism: Bacillus velezensis UCMB5033 (Prokaryotes > Bacteria > Bacilli > Bacillus)
Projected from a reference pathway through KEGG orthologs, so not all of it need apply to this organism.
Class: Cellular Processes > Cell motility

## Genes
* fliE (RBAU_1579): flagellar basal body protein [K02408]
* fliF (RBAU_1580): flagellar basal-body M-ring protein [K02409]
* fliG (RBAU_1581): flagellar motor switching and energizing component [K02410]
* fliH (RBAU_1582): flagellar export apparatus component [K02411]
* fliI (RBAU_1583): flagellar-specific ATPase [K02412; EC 7.4.2.8]
* fliJ (RBAU_1584): flagellar synthesis chaperone [K02413]
* fliK (RBAU_1586): flagellar hook-length control protein [K02414]
* fliL (RBAU_1591): flagellar basal-body associated protein [K02415]
* fliM (RBAU_1592): flagellar motor switching and energizing component [K02416]
* fliY (RBAU_1593): flagellar motor switching and energizing phosphatase [K02417]
* fliZ (RBAU_1595): flagellar regulatory protein [K02418]
* fliP (RBAU_1596): component of the flagellar export machinery [K02419]
* fliQ (RBAU_1597): component of the flagellar export machinery [K02420]
* fliR (RBAU_1598): component of the flagellar export machinery [K02421]
* flhA (RBAU_1600): component of the flagellar export machinery [K02400]
* flhB (RBAU_1599): component of the flagellar export machinery [K02401]
* flgB (RBAU_1577): flagellar component of cell-proximal portion of basal-body rod [K02387]
* flgC (RBAU_1578): flagellar component of cell-proximal portion of basal-body rod [K02388]
* flgD (RBAU_1588): flagellar hook assembly protein [K02389]
* flgE (RBAU_1589): flagellar hook protein [K02390]
* flhO (RBAU_3494): Flagellar hook-basal body complex protein flhO [K02391]
* flhP (RBAU_3493): putative flagellar hook-basal body protein [K02392]
* flgK (RBAU_3395): flagellar hook-filament junction [K02396]
* flgL (RBAU_3394): flagellar hook-filament junction [K02397]
* hag (RBAU_3390): flagellin protein [K02406]
* fliD (RBAU_3389): flagellar hook-associated capping protein 2 (HAP2) [K02407]
* fliS (RBAU_3388): flagellar assembly protein FliS [K02422]
* fliT (RBAU_3387): Flagellar protein FliT [K02423]
* motA (RBAU_1324): motility protein A; MotA component of the stator flagellum complex [K02556]
* ytxD (RBAU_2823): putative flagellar motor component [K02556]
* motB (RBAU_1323): motility protein B; MotB component of the stator flagellum complex [K02557]
* ytxE (RBAU_2822): putative flagellar motor apparatus component [K02557]
* flgM (RBAU_3397): Negative regulator of flagellin synthesis (anti sigmaD factor) [K02398]
* tcyA (RBAU_0351): cystine ABC transporter (substrate-binding lipoprotein) [K02424]
* sigA (RBAU_2484): RNA polymerase major sigma-43 factor (sigma-A) [K03086]
* sigL (RBAU_3288): RNA polymerase sigma-54 factor (sigma-L) [K03092]
* sigD (RBAU_1608): RNA polymerase sigma-28 factor (sigma-D) [K02405]
